Glycerophospholipid metabolism in Sphingomonas sp.
Subsystem of Sphingomonas_sp__MAG_02__testmultiplegenomes_RAST_fbamodel_SEED_model (TheMEMOLab/SalmonMicrobialGenomeAtlas_SMGA), a genome-scale metabolic model of Sphingomonas sp.. It holds 5 reactions and 4 genes.
The model file names no subsystems; reactions are grouped by the subsystem or pathway that their identifiers have in BiGG, VMH, KEGG or MetaCyc, so a group may be only a fragment of its pathway.

reaction | equation | compartment | EC | gene rule | PMID
rxn00758_c0: sn-Glycero-3-phosphocholine glycerophosphohydrolase | H2O + Glycerophosphocholine -> H+ + Glycerol-3-phosphate + Choline | cytosol_0 | 3.1.4.2, 3.1.4.46 | Sphingomonas_sp._MAG_02__testmultiplegenomes.RAST.CDS.2194 | -
rxn00612_c0: sn-Glycerol-3-phosphate:NADP+ 2-oxidoreductase | NADP + Glycerol-3-phosphate <-> NADPH + H+ + Glycerone-phosphate | cytosol_0 | 1.1.1.94 | Sphingomonas_sp._MAG_02__testmultiplegenomes.RAST.CDS.1420 | -
rxn00611_c0: sn-Glycerol-3-phosphate:NAD+ 2-oxidoreductase | NAD + Glycerol-3-phosphate <-> NADH + H+ + Glycerone-phosphate | cytosol_0 | 1.1.1.8, 1.1.1.94 | Sphingomonas_sp._MAG_02__testmultiplegenomes.RAST.CDS.1420 | -
rxn00616_c0: sn-Glycerol-3-phosphate:(acceptor) 2-oxidoreductase | FAD + H+ + Glycerol-3-phosphate <-> Glycerone-phosphate + FADH2 | cytosol_0 | 1.1.5.3, 1.1.99.5 | Sphingomonas_sp._MAG_02__testmultiplegenomes.RAST.CDS.812 or Sphingomonas_sp._MAG_02__testmultiplegenomes.RAST.CDS.868 | -
rxn01073_c0: sn-Glycero-3-phosphoethanolamine glycerophosphohydrolase | H2O + Glycerophosphoethanolamine -> H+ + Glycerol-3-phosphate + Aminoethanol | cytosol_0 | 3.1.4.2, 3.1.4.46 | Sphingomonas_sp._MAG_02__testmultiplegenomes.RAST.CDS.2194 | -

Genes: Sphingomonas_sp._MAG_02__testmultiplegenomes.RAST.CDS.1420, Sphingomonas_sp._MAG_02__testmultiplegenomes.RAST.CDS.812, Sphingomonas_sp._MAG_02__testmultiplegenomes.RAST.CDS.868, Sphingomonas_sp._MAG_02__testmultiplegenomes.RAST.CDS.2194